Lactobacillus sp. UMNPBX12 (Tjmoutinho/Lactobacillus): Glyoxylate and dicarboxylate metabolism
Organism: Lactobacillus sp. UMNPBX12
3 reactions and 2 genes.
The model file names no subsystems; reactions are grouped by the subsystem or pathway that their identifiers have in BiGG, VMH, KEGG or MetaCyc, so a group may be only a fragment of its pathway.

- NADP + Glycolate ⇌ NADPH + Glyoxalate + H+ in the cytosol. Glycolate:NADP+ oxidoreductase (EC 1.1.1.26, 1.1.1.79), encoded by 2042035_._3_._peg_._260 and 2042035_._3_._peg_._260.
- NAD + Glycolate ⇌ NADH + Glyoxalate + H+ in the cytosol. Glycolate:NAD+ oxidoreductase (EC 1.1.1.26, 1.1.1.29, 1.1.99.14), encoded by (2042035_._3_._peg_._260 and 2042035_._3_._peg_._260) or 2042035_._3_._peg_._260.
- 4-Hydroxy-2-oxoglutarate ⇌ Pyruvate + Glyoxalate in the cytosol. 4-hydroxy-2-oxoglutarate glyoxylate-lyase (pyruvate-forming) (EC 4.1.3.16, 4.1.3.42), encoded by (2042035_._3_._peg_._1223 and 2042035_._3_._peg_._1223) or 2042035_._3_._peg_._1223.

Genes: 2042035_._3_._peg_._260, 2042035_._3_._peg_._1223